lysine synthesis in Arabidopsis thaliana
Subsystem of Arnold2014_fum2_Cntl_Loopless_100140 (HAHerrmann/FluxSamplingCol0Fum2), a genome-scale metabolic model of Arabidopsis thaliana. It holds 7 reactions and 11 genes.

- Aspartyl-4-phosphate + NADPH + H+, proton → Orthophosphate + Aspartate 4-semialdehyde + NADP+ in the chloroplast. Asp-SeA dehydrogenase (EC 1.2.1.11), encoded by 2*(AT1G14810). Closed in the default model.
- Pyruvate + Aspartate 4-semialdehyde → 2 H2O, water + H+, proton + 2,3-Dihydrodipicolinate in the chloroplast. DHD synthase (EC 4.2.1.52), encoded by DHDPS2 or DHDPS1. Closed in the default model.
- H+, proton + NADH + 2,3-Dihydrodipicolinate → 2,3,4,5-Tetrahydrodipicolinate + NAD+ in the chloroplast. DHD reductase (EC 1.3.1.26, 1.17.1.8), encoded by CRR1 or AT3G59890 or AT2G44040. Closed in the default model.
- 2,3,4,5-Tetrahydrodipicolinate + Glutamate + H2O, water + H+, proton → Diaminopimelate + alpha-Ketoglutarate, 2-Oxoglutarate in the chloroplast. DAP aminotransferase (EC 2.6.1.83), encoded by 2*(AGD2). Closed in the default model.
- Diaminopimelate → meso-Diaminopimelate in the chloroplast. DAP epimerase (EC 5.1.1.7), encoded by AT3G53580. Closed in the default model.
- meso-Diaminopimelate + H+, proton → Lysine + CO2, carbon dioxide in the chloroplast. DAP decarboxylase (EC 4.1.1.20), encoded by AT3G14390 or AT5G11880. Closed in the default model.
- H+, proton + 2,3-Dihydrodipicolinate + NADPH → NADP+ + 2,3,4,5-Tetrahydrodipicolinate in the chloroplast. DHD reductase (EC 1.3.1.26, 1.17.1.8), encoded by CRR1 or AT3G59890 or AT2G44040. Closed in the default model.